Nitrosomonas_0 (cgj-tang/MAMBO_MCMC_run): Retinol metabolism
Organism: Nitrosomonas europaea ATCC 19718
4 reactions and 2 genes.
The model file names no subsystems; reactions are grouped by the subsystem or pathway that their identifiers have in BiGG, VMH, KEGG or MetaCyc, so a group may be only a fragment of its pathway.

reaction | equation | compartment | EC | gene rule | PMID
Palmitoyl-CoA:retinol O-acyltransferase | Palmitoyl-CoA + Retinol <=> CoA + Retinol palmitate | cytosol_0 | 2.3.1.76 | fig|228410.6.peg.329 | -
Acyl-CoA:retinol O-acyltransferase | Retinol + Acyl-CoA <=> CoA + H+ + Retinyl ester | cytosol_0 | 2.3.1.76 | fig|228410.6.peg.329 | -
Retinol:NAD+ oxidoreductase | NAD + Retinol <=> NADH + H+ + Retinal | cytosol_0 | 1.1.1.1, 1.1.1.105 | fig|228410.6.peg.921 | -
Palmitoyl-CoA:retinol O-acyltransferase | Palmitoyl-CoA + 11-cis-Retinol <=> CoA + 11-cis-Retinyl palmitate | cytosol_0 | 2.3.1.76 | fig|228410.6.peg.329 | -